# Cardiolipin Biosynthesis CL(11:0/11:0/18:2(9Z,11Z)/22:0) (SMP0182628)

Organism: Homo sapiens
Category: Metabolite Pathway / Metabolic

## Summary
Cardiolipin (CL) is an important component of the inner mitochondrial membrane where it constitutes about 20% of the total lipid composition. It is essential for the optimal function of numerous enzymes that are involved in mitochondrial energy metabolism (Wikipedia). Cardiolipin biosynthesis occurs mainly in the mitochondria, but there also exists an alternative synthesis route for CDP-diacylglycerol that takes place in the endoplasmic reticulum. This second route may supplement this pathway. All membrane-localized enzymes are coloured dark green in the image. First, dihydroxyacetone phosphate (or glycerone phosphate) from glycolysis is used by the cytosolic enzyme glycerol-3-phosphate dehydrogenase [NAD(+)] to synthesize sn-glycerol 3-phosphate. Second, the mitochondrial outer membrane enzyme glycerol-3-phosphate acyltransferase esterifies an acyl-group to the sn-1 position of sn-glycerol 3-phosphate to form 1-acyl-sn-glycerol 3-phosphate (lysophosphatidic acid or LPA). Third, the enzyme 1-acyl-sn-glycerol-3-phosphate acyltransferase converts LPA into phosphatidic acid (PA or 1,2-diacyl-sn-glycerol 3-phosphate) by esterifying an acyl-group to the sn-2 position of the glycerol backbone. PA is then transferred to the inner mitochondrial membrane to continue cardiolipin synthesis. Fourth, magnesium-dependent phosphatidate cytidylyltransferase catalyzes the conversion of PA into CDP-diacylglycerol. Fifth, CDP-diacylglycerol--glycerol-3-phosphate 3-phosphatidyltransferase synthesizes phosphatidylglycerophosphate (PGP). Sixth, phosphatidylglycerophosphatase and protein-tyrosine phosphatase dephosphorylates PGP to form phosphatidylglycerol (PG). Last, cardiolipin synthase catalyzes the synthesis of cardiolipin by transferring a phosphatidyl group from a second CDP-diacylglycerol to PG. It requires a divalent metal cation cofactor.

## References
PMID 16678169, PMID 21173190, PMID 22409430, PMID 18238778, PMID 16460752, PMID 24549054, PMID 7772607, PMID 14702039, PMID 17974005